One subsystem of Lactobacillus plantarum strain Nizo2831 (Tjmoutinho/Lactobacillus), a genome-scale metabolic model of Lactiplantibacillus plantarum: 3 reactions and 2 genes.
The model file names no subsystems; reactions are grouped by the subsystem or pathway that their identifiers have in BiGG, VMH, KEGG or MetaCyc, so a group may be only a fragment of its pathway.

reaction | equation | compartment | EC | gene rule | PMID
GTP 7,8-8,9-dihydrolase | H2O + GTP => Formate + H+ + 7,8-Dihydroneopterin 3'-triphosphate | cytosol | 3.5.4.16 | 1590_._217_._peg_._865 or 1590_._217_._peg_._1840 | -
1,4-dihydroxy-2-naphthoate octaprenyltransferase | 1-4-Dihydroxy-2-naphthoate + Farnesylfarnesylgeraniol => CO2 + PPi + 2-Demethylmenaquinol 8 | cytosol | 2.5.1.74 | - | -
S-adenosylmethione:2-demthylmenaquinole methyltransferase (menaquinone 8) | S-Adenosyl-L-methionine + 2-Demethylmenaquinol 8 => S-Adenosyl-homocysteine + H+ + Menaquinol 8 | cytosol | 2.1.1.163 | - | -

Genes: 1590_._217_._peg_._865, 1590_._217_._peg_._1840

Subsystem: superpathway of chorismate metabolism